Streptomycin biosynthesis in Rhizobium loti (strain MAFF303099)
Subsystem of Path2Models BMID000000141609, a genome-scale metabolic model of Rhizobium loti (strain MAFF303099). It holds 8 reactions and 19 genes.
The model assigns no subsystems; reactions are grouped by the KEGG pathway of their KEGG reaction, so a group may be only a fragment of its pathway. Arrows are two-way because the pipeline did not curate directions.

- H(+) + beta-D-glucose 6-phosphate(2-) + ADP <=> ATP + D-glucopyranose in the intracellular. ATP:D-glucose 6-phosphotransferase (EC 2.7.1.1, 2.7.1.2), encoded by mlr3412 or mlr4640 or mlr7234. KEGG R00299.
- H2O + 1D-myo-inositol 3-phosphate(2-) <=> myo-inositol + phosphate in the intracellular. 1D-myo-Inositol 3-phosphate phosphohydrolase (EC 3.1.3.25), encoded by mlr3921 or mlr4874 or mlr8265. KEGG R01187.
- H(+) + NADH(2-) + 2,4,6/3,5-pentahydroxycyclohexanone <=> myo-inositol + NAD(+) in the intracellular. myo-Inositol:NAD+ 2-oxidoreductase (EC 1.1.1.18), encoded by mll1000 or mll4991. KEGG R01183.
- H(+) + dTDP-4-dehydro-6-deoxy-L-mannose(2-) + NADPH <=> NADP(+) + dTDP-6-deoxy-beta-L-mannose in the intracellular. dTDP-6-deoxy-L-talose:NADP+ 4-oxidoreductase (EC 1.1.1.133, 1.1.1.134), encoded by mlr7553 or MetaCyc_GJ9L_5996_MONOMER. KEGG R02776, R02777.
- dTDP-4-dehydro-6-deoxy-L-mannose(2-) <=> dTDP-4-dehydro-6-deoxy-alpha-D-glucose in the intracellular. dTDP-4-dehydro-6-deoxy-D-glucose 3,5-epimerase (EC 5.1.3.13), encoded by mlr7551 or MetaCyc_GJ9L_5994_MONOMER. KEGG R06514.
- H2O + dTDP-4-dehydro-6-deoxy-alpha-D-glucose <=> dTDP-alpha-D-glucose in the intracellular. dTDPglucose 4,6-hydro-lyase (EC 4.2.1.46), encoded by mll7879 or mlr7552 or MetaCyc_GJ9L_5995_MONOMER or MetaCyc_GJ9L_6258_MONOMER. KEGG R06513.
- H(+) + diphosphate(3-) + dTDP-alpha-D-glucose <=> H(+) + dTTP(3-) + alpha-D-glucose 1-phosphate(2-) in the intracellular. dTTP:alpha-D-glucose-1-phosphate thymidylyltransferase (EC 2.7.7.24, 2.7.7.33), encoded by mlr7550 or MetaCyc_GJ9L_5993_MONOMER. KEGG R02328.
- beta-D-glucose 6-phosphate(2-) <=> alpha-D-glucose 1-phosphate(2-) in the intracellular. alpha-D-Glucose 1-phosphate 1,6-phosphomutase (EC 5.4.2.2, 5.4.2.5), encoded by mlr7590. KEGG R08639.

Genes: mlr3412, mlr4640, mlr7234, mlr3921, mlr4874, mlr8265, mlr7553, MetaCyc_GJ9L_5996_MONOMER, mlr7551, MetaCyc_GJ9L_5994_MONOMER, mll7879, mlr7552, MetaCyc_GJ9L_5995_MONOMER, MetaCyc_GJ9L_6258_MONOMER, mlr7550, MetaCyc_GJ9L_5993_MONOMER, mlr7590, mll1000, mll4991